One subsystem of S_flexneri (behzadk/ParaGEM), a genome-scale metabolic model of an organism or community that the file does not name: 34 reactions and 34 genes.
The model file names no subsystems; reactions are grouped by the subsystem or pathway that their identifiers have in BiGG, VMH, KEGG or MetaCyc, so a group may be only a fragment of its pathway.

1. Acetylornithine deacetylase, EC 3.5.1.16
   N2-Acetyl-L-ornithine + H2O => Acetate + Ornithine  (cytosol)
   Genes: AAP18738_1

2. Ornithine carbamoyltransferase, EC 2.1.3.3
   Carbamoyl phosphate + Ornithine <=> L-Citrulline + H+ + Phosphate  (cytosol)
   Genes: AAP19441_1

3. Argininosuccinate synthase, EC 6.3.4.5
   L-Aspartate + ATP + L-Citrulline => AMP + N(omega)-(L-Arginino)succinate + H+ + Diphosphate  (cytosol)
   Genes: AAP18493_1 or AAP18735_1

4. Argininosuccinate lyase, EC 4.3.2.1
   N(omega)-(L-Arginino)succinate <=> L-Arginine + Fumarate  (cytosol)
   Genes: AAP18493_1 or AAP18735_1

5. Arginine decarboxylase, EC 4.1.1.19
   L-Arginine + H+ => Agmatine + CO2  (cytosol)
   Genes: AAP18235_1 or AAP18668_1

6. Agmatinase, EC 3.5.3.11
   Agmatine + H2O => Putrescine + Urea  (cytosol)
   Genes: AAP18231_1

7. Putrescine Transaminase, EC 2.6.1.82
   2-Oxoglutarate + Putrescine => 4-Aminobutanal + L-Glutamate  (cytosol)
   Genes: AAP18399_1

8. Aminobutyraldehyde dehydrogenase, EC 1.2.1.3
   4-Aminobutanal + H2O + NAD+ => 4-Aminobutanoate + 2 H+ + NADH  (cytosol)
   Genes: AAP17225_1

9. 4-aminobutyrate transaminase, EC 2.6.1.19
   4-Aminobutanoate + 2-Oxoglutarate => L-Glutamate + Succinic semialdehyde  (cytosol)
   Genes: AAP16800_1 or AAP18009_1

10. N-acetylglutamate synthase, EC 2.3.1.1
   Acetyl-CoA + L-Glutamate => N-Acetyl-L-glutamate + CoA + H+  (cytosol)
   Genes: AAP18141_1

11. Acetylglutamate kinase, EC 2.7.2.8
   N-Acetyl-L-glutamate + ATP => N-Acetyl-L-glutamyl 5-phosphate + ADP  (cytosol)
   Genes: AAP18736_1

12. N-acetyl-g-glutamyl-phosphate reductase, EC 1.2.1.38
   N-Acetyl-L-glutamate 5-semialdehyde + NADP+ + Phosphate <=> N-Acetyl-L-glutamyl 5-phosphate + H+ + NADPH  (cytosol)
   Genes: AAP18737_1

13. Acetylornithine transaminase, EC 2.6.1.11
   N2-Acetyl-L-ornithine + 2-Oxoglutarate <=> N-Acetyl-L-glutamate 5-semialdehyde + L-Glutamate  (cytosol)
   Genes: AAP19337_1

14. N-acetylornithine deacetylase
   N-Acetyl-L-glutamate 5-semialdehyde + H2O => Acetate + L-Glutamate 5-semialdehyde  (cytosol)
   Genes: AAP18738_1

15. L-glutamate 5-semialdehyde dehydratase (spontaneous)
   L-Glutamate 5-semialdehyde => 1-Pyrroline-5-carboxylate + H+ + H2O  (cytosol)
   Genes: none (spontaneous)

16. Pyrroline-5-carboxylate reductase, EC 1.5.1.2
   1-Pyrroline-5-carboxylate + 2 H+ + NADPH => NADP+ + L-Proline  (cytosol)
   Genes: AAP15859_1

17. Glutamate 5-kinase, EC 2.7.2.11
   ATP + L-Glutamate => ADP + L-Glutamate 5-phosphate  (cytosol)
   Genes: AAP15838_1

18. Glutamate-5-semialdehyde dehydrogenase, EC 1.2.1.41
   L-Glutamate 5-phosphate + H+ + NADPH => L-Glutamate 5-semialdehyde + NADP+ + Phosphate  (cytosol)
   Genes: AAP15839_1

19. Gamma-hydroxybutyrate dehydrogenase (NADH), EC 1.1.1.61
   H+ + NADH + Succinic semialdehyde <=> Gamma-hydroxybutyrate + NAD+  (cytosol)
   Genes: AAP18811_1

20. Spermidine synthase, EC 2.5.1.16
   S-Adenosylmethioninamine + Putrescine => 5-Methylthioadenosine + H+ + Spermidine  (cytosol)
   Genes: AAP15662_1

21. Methylthioadenosine nucleosidase, EC 3.2.2.9
   5-Methylthioadenosine + H2O => 5-Methylthio-D-ribose + Adenine  (cytosol)
   Genes: AAP15695_1

22. Glutathionylspermidine synthetase, EC 6.3.1.8, 6.3.1.9
   ATP + Reduced glutathione + Spermidine => ADP + Glutathionylspermidine + H+ + Phosphate  (cytosol)
   Genes: AAP18324_1 or AAP18369_1

23. Glutathionylspermidine amidase, EC 3.5.1.-, 3.5.1.78
   Glutathionylspermidine + H2O => Reduced glutathione + Spermidine  (cytosol)
   Genes: AAP18324_1 or AAP18369_1

24. Arginine succinyltransferase, EC 2.3.1.109
   L-Arginine + Succinyl-CoA => CoA + H+ + N2-Succinyl-L-arginine  (cytosol)
   Genes: AAP16965_1

25. Succinylarginine dihydrolase, EC 3.5.3.23
   2 H+ + 2 H2O + N2-Succinyl-L-arginine => CO2 + 2 Ammonium + N2-Succinyl-L-ornithine  (cytosol)

26. Succinylornithine transaminase, EC 2.6.1.81
   2-Oxoglutarate + N2-Succinyl-L-ornithine => L-Glutamate + N2-Succinyl-L-glutamate 5-semialdehyde  (cytosol)

27. Succinylglutamic semialdehyde dehydrogenase, EC 1.2.1.71
   H2O + NAD+ + N2-Succinyl-L-glutamate 5-semialdehyde => 2 H+ + NADH + N2-Succinyl-L-glutamate  (cytosol)
   Genes: AAP16966_1

28. Succinylglutamate desuccinylase, EC 3.5.1.96
   H2O + N2-Succinyl-L-glutamate => L-Glutamate + Succinate  (cytosol)
   Genes: AAP16967_1

29. Ornithine Decarboxylase, EC 4.1.1.17
   H+ + Ornithine => CO2 + Putrescine  (cytosol)
   Genes: AAP18267_1

30. Ornithine transaminase, EC 2.6.1.13
   2-Oxoglutarate + Ornithine => L-Glutamate + L-Glutamate 5-semialdehyde  (cytosol)
   Genes: AAP18399_1

31. Adenosylmethionine decarboxylase, EC 4.1.1.50
   S-Adenosyl-L-methionine + H+ => S-Adenosylmethioninamine + CO2  (cytosol)
   Genes: AAP15661_1

32. Aminopeptidase (pro-gly)
   H2O + L-Prolinylglycine => Glycine + L-Proline  (cytosol)
   Genes: AAP15831_1 or AAP16444_1 or AAP17894_1 or AAP19436_1

33. Arginine decarboxylase, EC 4.1.1.19
   L-Arginine + H+ => Agmatine + CO2  (periplasm)
   Genes: AAP18235_1

34. Carbamoyl-phosphate synthase (glutamine-hydrolysing), EC 6.3.5.5
   2 ATP + L-Glutamine + H2O + Bicarbonate => 2 ADP + Carbamoyl phosphate + L-Glutamate + 2 H+ + Phosphate  (cytosol)
   Genes: AAP15576_1 or AAP15577_1 or (AAP15576_1 and AAP15577_1)

Subsystem: Arginine and proline metabolism